AGORA2 Streptococcus pneumoniae GA07228: Fatty acid synthesis
Organism: Streptococcus pneumoniae GA07228
92 reactions and 3 genes.

reaction | equation | compartment | EC | gene rule | PMID
10-methyl-undecanoyl-ACPmalonyl-[acyl-carrier-protein] C-acyltransferase (decarboxylating) | 10-methyl-undecanoyl-ACP + H+ + Malonyl-[acyl-carrier protein] -> 12-methyl-3-oxo-tridecanoyl-ACP + acyl carrier protein + CO2 | cytosol | 2.3.1.41 | SPAR13_RS05190 and SPAR13_RS05215 | -
12-methyl-3-oxo-tridecanoyl-ACPNADP+ oxidoreductase | 12-methyl-3-oxo-tridecanoyl-ACP + H+ + NADPH <-> 12-methyl-3-hydroxy-tridecanoyl-ACP + NADP+ | cytosol | 1.1.1.100 | SPAR13_RS05210 | -
12-methyl-tridecanoyl-ACPmalonyl-[acyl-carrier-protein] C-acyltransferase (decarboxylating) | 12-methyl-tridecanoyl-ACP + H+ + Malonyl-[acyl-carrier protein] -> 14-methyl-3-oxo-pentadecanoyl-ACP + acyl carrier protein + CO2 | cytosol | 2.3.1.41 | SPAR13_RS05190 and SPAR13_RS05215 | -
14-methyl-3-oxo-pentadecanoyl-ACPNADP+ oxidoreductase | 14-methyl-3-oxo-pentadecanoyl-ACP + H+ + NADPH <-> 14-methyl-3-hydroxy-pentadecanoyl-ACP + NADP+ | cytosol | 1.1.1.100 | SPAR13_RS05210 | -
2-methylpropionyl-ACPmalonyl-[acyl-carrier-protein] C-acyltransferase (decarboxylating) | 2-methylpropionyl-ACP,isobutyryl-ACP + H+ + Malonyl-[acyl-carrier protein] -> 4-methyl-3-oxo-pentanoyl-ACP + acyl carrier protein + CO2 | cytosol | 2.3.1.41 | SPAR13_RS05190 and SPAR13_RS05215 | -
4-methyl-3-oxo-pentanoyl-ACPNADP+ oxidoreductase | 4-methyl-3-oxo-pentanoyl-ACP + H+ + NADPH <-> 4-methyl-3-hydroxy-pentanoyl-ACP + NADP+ | cytosol | 1.1.1.100 | SPAR13_RS05210 | -
3-methylbutanoyl-ACPmalonyl-[acyl-carrier-protein] C-acyltransferase (decarboxylating) | 3-methylbutanoyl-ACP,isovaleryl-ACP + H+ + Malonyl-[acyl-carrier protein] -> 5-methyl-3-oxo-hexanoyl-ACP + acyl carrier protein + CO2 | cytosol | 2.3.1.41 | SPAR13_RS05190 and SPAR13_RS05215 | -
5-methyl-3-oxo-hexanoyl-ACPNADP+ oxidoreductase | 5-methyl-3-oxo-hexanoyl-ACP + H+ + NADPH <-> 5-methyl-3-hydroxy-hexanoyl-ACP + NADP+ | cytosol | 1.1.1.100 | SPAR13_RS05210 | -
5-methyl-3-hydroxy-hexanoyl-ACP hydro-lyase | 5-methyl-3-hydroxy-hexanoyl-ACP -> 5-methyl-trans-hex-2-enoyl-ACP + H2O | cytosol | 4.2.1.59 | - | -
5mthex2eACP[c][e]:nad[c]P+ oxidoreductase (A-specific) | 5-methyl-trans-hex-2-enoyl-ACP + H+ + NADPH -> 5-methyl-hexanoyl-ACP + NADP+ | cytosol | 1.3.1.10 | - | -
5-methyl-hexanoyl-ACPmalonyl-[acyl-carrier-protein] C-acyltransferase (decarboxylating) | 5-methyl-hexanoyl-ACP + H+ + Malonyl-[acyl-carrier protein] -> 7-methyl-3-oxo-octanoyl-ACP + acyl carrier protein + CO2 | cytosol | 2.3.1.41 | SPAR13_RS05190 and SPAR13_RS05215 | -
7-methyl-3-oxo-octanoyl-ACPNADP+ oxidoreductase | 7-methyl-3-oxo-octanoyl-ACP + H+ + NADPH <-> 7-methyl-3-hydroxy-octanoyl-ACP + NADP+ | cytosol | 1.1.1.100 | SPAR13_RS05210 | -
7-methyl-3-hydroxy-octanoyl-ACP hydro-lyase | 7-methyl-3-hydroxy-octanoyl-ACP -> 7-methyl-trans-oct-2-enoyl-ACP + H2O | cytosol | 4.2.1.59 | - | -
7mtoct2eACP[c][e]:nad[c]P+ oxidoreductase (A-specific) | 7-methyl-trans-oct-2-enoyl-ACP + H+ + NADPH -> 7-methyl-octanoyl-ACP + NADP+ | cytosol | 1.3.1.10 | - | -
7-methyl-octanoyl-ACPmalonyl-[acyl-carrier-protein] C-acyltransferase (decarboxylating) | 7-methyl-octanoyl-ACP + H+ + Malonyl-[acyl-carrier protein] -> 9-methyl-3-oxo-decanoyl-ACP + acyl carrier protein + CO2 | cytosol | 2.3.1.41 | SPAR13_RS05190 and SPAR13_RS05215 | -
9-methyl-3-oxo-decanoyl-ACPNADP+ oxidoreductase | 9-methyl-3-oxo-decanoyl-ACP + H+ + NADPH <-> 9-methyl-3-hydroxy-decanoyl-ACP + NADP+ | cytosol | 1.1.1.100 | SPAR13_RS05210 | -
9-methyl-3-hydroxy-decanoyl-ACP hydro-lyase | 9-methyl-3-hydroxy-decanoyl-ACP -> 9-methyl-trans-dec-2-enoyl-ACP + H2O | cytosol | 4.2.1.59 | - | -
9-methyl-trans-dec-2-enoyl-ACPNAD+ oxidoreductase (A-specific) | 9-methyl-trans-dec-2-enoyl-ACP + H+ + NADH -> 9-methyl-decanoyl-ACP + NAD+ | cytosol | 1.3.1.9 | - | -
9-methyl-decanoyl-ACPmalonyl-[acyl-carrier-protein] C-acyltransferase (decarboxylating) | 9-methyl-decanoyl-ACP + H+ + Malonyl-[acyl-carrier protein] -> 11-methyl-3-oxo-dodecanoyl-ACP + acyl carrier protein + CO2 | cytosol | 2.3.1.41 | SPAR13_RS05215 and SPAR13_RS05190 | -
11-methyl-3-oxo-dodecanoyl-ACPNADP+ oxidoreductase | 11-methyl-3-oxo-dodecanoyl-ACP + H+ + NADPH <-> 11-methyl-3-hydroxy-dodecanoyl-ACP + NADP+ | cytosol | 1.1.1.100 | SPAR13_RS05210 | -
11-methyl-3-hydroxy-dodecanoyl-ACP hydro-lyase | 11-methyl-3-hydroxy-dodecanoyl-ACP -> 11-methyl-trans-dodec-2-enoyl-ACP + H2O | cytosol | 4.2.1.59 | - | -
11-methyl-trans-dodec-2-enoyl-ACPNAD+ oxidoreductase (A-specific) | 11-methyl-trans-dodec-2-enoyl-ACP + H+ + NADH -> 11-methyl-dodecanoyl-ACP + NAD+ | cytosol | 1.3.1.9 | - | -
11-methyl-dodecanoyl-ACPmalonyl-[acyl-carrier-protein] C-acyltransferase (decarboxylating) | 11-methyl-dodecanoyl-ACP + H+ + Malonyl-[acyl-carrier protein] -> 13-methyl-3-oxo-tetra-decanoyl-ACP + acyl carrier protein + CO2 | cytosol | 2.3.1.41 | SPAR13_RS05190 and SPAR13_RS05215 | -
13-methyl-3-oxo-tetra-decanoyl-ACPNADP+ oxidoreductase | 13-methyl-3-oxo-tetra-decanoyl-ACP + H+ + NADPH <-> 13-methyl-3-hydroxy-tetra-decanoyl-ACP + NADP+ | cytosol | 1.1.1.100 | SPAR13_RS05210 | -
13-methyl-3-hydroxy-tetra-decanoyl-ACP hydro-lyase | 13-methyl-3-hydroxy-tetra-decanoyl-ACP -> 13-methyl-trans-tetra-dec-2-enoyl-ACP + H2O | cytosol | 4.2.1.59 | - | -
13-methyl-trans-tetra-dec-2-enoyl-ACPNAD+ oxidoreductase (A-specific) | 13-methyl-trans-tetra-dec-2-enoyl-ACP + H+ + NADH -> 13-methyl-tetra-decanoyl-ACP + NAD+ | cytosol | 1.3.1.9 | - | -
13-methyl-tetra-decanoyl-ACPmalonyl-[acyl-carrier-protein] C-acyltransferase (decarboxylating) | 13-methyl-tetra-decanoyl-ACP + H+ + Malonyl-[acyl-carrier protein] -> 15-methyl-3-oxo-hexa-decanoyl-ACP + acyl carrier protein + CO2 | cytosol | 2.3.1.41 | SPAR13_RS05190 and SPAR13_RS05215 | -
15-methyl-3-oxo-hexa-decanoyl-ACPNADP+ oxidoreductase | 15-methyl-3-oxo-hexa-decanoyl-ACP + H+ + NADPH <-> 15-methyl-3-hydroxy-hexa-decanoyl-ACP + NADP+ | cytosol | 1.1.1.100 | SPAR13_RS05210 | -
15-methyl-3-hydroxy-hexa-decanoyl-ACP hydro-lyase | 15-methyl-3-hydroxy-hexa-decanoyl-ACP -> 15-methyl-trans-hexa-dec-2-enoyl-ACP + H2O | cytosol | 4.2.1.59 | - | -
15mtpalm2eACP[c][e]:nad[c]P+ oxidoreductase (A-specific) | 15-methyl-trans-hexa-dec-2-enoyl-ACP + H+ + NADPH -> 15-methyl-hexa-decanoyl-ACP + NADP+ | cytosol | 1.3.1.10 | - | -
4-methyl-3-oxo-hexanoyl-ACPmalonyl-[acyl-carrier-protein] C-acyltransferase (decarboxylating) | 2-methylbutanoyl-ACP,2-methylbutyryl-ACP + H+ + Malonyl-[acyl-carrier protein] -> 4-methyl-3-oxo-hexanoyl-ACP + acyl carrier protein + CO2 | cytosol | 2.3.1.41 | SPAR13_RS05190 and SPAR13_RS05215 | -
4-methyl-3-oxo-hexanoyl-ACPNADP+ oxidoreductase | 4-methyl-3-oxo-hexanoyl-ACP + H+ + NADPH <-> 4-methyl-3-hydroxy-hexanoyl-ACP + NADP+ | cytosol | 1.1.1.100 | SPAR13_RS05210 | -
4-methyl-3-hydroxy-hexanoyl-ACP hydro-lyase | 4-methyl-3-hydroxy-hexanoyl-ACP -> 4-methyl-trans-hex-2-enoyl-ACP + H2O | cytosol | 4.2.1.59 | - | -
4mthex2eACP[c][e]:nad[c]P+ oxidoreductase (A-specific) | 4-methyl-trans-hex-2-enoyl-ACP + H+ + NADPH -> 4-methyl-hexanoyl-ACP + NADP+ | cytosol | 1.3.1.10 | - | -
4-methyl-hexanoyl-ACPmalonyl-[acyl-carrier-protein] C-acyltransferase (decarboxylating) | 4-methyl-hexanoyl-ACP + H+ + Malonyl-[acyl-carrier protein] -> 6-methyl-3-oxo-octanoyl-ACP + acyl carrier protein + CO2 | cytosol | 2.3.1.41 | SPAR13_RS05215 and SPAR13_RS05190 | -
6-methyl-3-oxo-octanoyl-ACPNADP+ oxidoreductase | 6-methyl-3-oxo-octanoyl-ACP + H+ + NADPH <-> 6-methyl-3-hydroxy-octanoyl-ACP + NADP+ | cytosol | 1.1.1.100 | SPAR13_RS05210 | -
6-methyl-3-hydroxy-octanoyl-ACP hydro-lyase | 6-methyl-3-hydroxy-octanoyl-ACP -> 6-methyl-trans-oct-2-enoyl-ACP + H2O | cytosol | 4.2.1.59 | - | -
6-methyl-trans-oct-2-enoyl-ACPNAD+ oxidoreductase (A-specific) | 6-methyl-trans-oct-2-enoyl-ACP + H+ + NADH -> 6-methyl-octanoyl-ACP + NAD+ | cytosol | 1.3.1.9 | - | -
6-methyl-octanoyl-ACPmalonyl-[acyl-carrier-protein] C-acyltransferase (decarboxylating) | 6-methyl-octanoyl-ACP + H+ + Malonyl-[acyl-carrier protein] -> 8-methyl-3-oxo-decanoyl-ACP + acyl carrier protein + CO2 | cytosol | 2.3.1.41 | SPAR13_RS05215 and SPAR13_RS05190 | -
8-methyl-3-oxo-decanoyl-ACPNADP+ oxidoreductase | 8-methyl-3-oxo-decanoyl-ACP + H+ + NADPH <-> 8-methyl-3-hydroxy-decanoyl-ACP + NADP+ | cytosol | 1.1.1.100 | SPAR13_RS05210 | -
8-methyl-3-hydroxy-decanoyl-ACP hydro-lyase | 8-methyl-3-hydroxy-decanoyl-ACP -> 8-methyl-trans-dec-2-enoyl-ACP + H2O | cytosol | 4.2.1.59 | - | -
8-methyl-trans-dec-2-enoyl-ACPNAD+ oxidoreductase (A-specific) | 8-methyl-trans-dec-2-enoyl-ACP + H+ + NADH -> 8-methyl-decanoyl-ACP + NAD+ | cytosol | 1.3.1.9 | - | -
8-methyl-decanoyl-ACPmalonyl-[acyl-carrier-protein] C-acyltransferase (decarboxylating) | 8-methyl-decanoyl-ACP + H+ + Malonyl-[acyl-carrier protein] -> 10-methyl-3-oxo-dodecanoyl-ACP + acyl carrier protein + CO2 | cytosol | 2.3.1.41 | SPAR13_RS05190 and SPAR13_RS05215 | -
10-methyl-3-oxo-dodecanoyl-ACPNADP+ oxidoreductase | 10-methyl-3-oxo-dodecanoyl-ACP + H+ + NADPH <-> 10-methyl-3-hydroxy-dodecanoyl-ACP + NADP+ | cytosol | 1.1.1.100 | SPAR13_RS05210 | -
10-methyl-3-hydroxy-dodecanoyl-ACP hydro-lyase | 10-methyl-3-hydroxy-dodecanoyl-ACP -> 10-methyl-trans-dodec-2-enoyl-ACP + H2O | cytosol | 4.2.1.59 | - | -
10mtddec2eACP[c][e]:nad[c]P+ oxidoreductase (A-specific) | 10-methyl-trans-dodec-2-enoyl-ACP + H+ + NADPH -> 10-methyl-dodecanoyl-ACP + NADP+ | cytosol | 1.3.1.10 | - | -
10-methyl-dodecanoyl-ACPmalonyl-[acyl-carrier-protein] C-acyltransferase (decarboxylating) | 10-methyl-dodecanoyl-ACP + H+ + Malonyl-[acyl-carrier protein] -> 12-methyl-3-oxo-tetra-decanoyl-ACP + acyl carrier protein + CO2 | cytosol | 2.3.1.41 | SPAR13_RS05190 and SPAR13_RS05215 | -
12-methyl-3-oxo-tetra-decanoyl-ACPNADP+ oxidoreductase | 12-methyl-3-oxo-tetra-decanoyl-ACP + H+ + NADPH <-> 12-methyl-3-hydroxy-tetra-decanoyl-ACP + NADP+ | cytosol | 1.1.1.100 | SPAR13_RS05210 | -
12-methyl-3-hydroxy-tetra-decanoyl-ACP hydro-lyase | 12-methyl-3-hydroxy-tetra-decanoyl-ACP -> 12-methyl-trans-tetra-dec-2-enoyl-ACP + H2O | cytosol | 4.2.1.59 | - | -
12-methyl-trans-tetra-dec-2-enoyl-ACPNAD+ oxidoreductase (A-specific) | 12-methyl-trans-tetra-dec-2-enoyl-ACP + H+ + NADH -> 12-methyl-tetra-decanoyl-ACP + NAD+ | cytosol | 1.3.1.9 | - | -
12-methyl-tetra-decanoyl-ACPmalonyl-[acyl-carrier-protein] C-acyltransferase (decarboxylating) | 12-methyl-tetra-decanoyl-ACP + H+ + Malonyl-[acyl-carrier protein] -> 14-methyl-3-oxo-hexa-decanoyl-ACP + acyl carrier protein + CO2 | cytosol | 2.3.1.41 | SPAR13_RS05190 and SPAR13_RS05215 | -
14-methyl-3-oxo-hexa-decanoyl-ACPNADP+ oxidoreductase | 14-methyl-3-oxo-hexa-decanoyl-ACP + H+ + NADPH <-> 14-methyl-3-hydroxy-hexa-decanoyl-ACP + NADP+ | cytosol | 1.1.1.100 | SPAR13_RS05210 | -
14-methyl-3-hydroxy-hexa-decanoyl-ACP hydro-lyase | 14-methyl-3-hydroxy-hexa-decanoyl-ACP -> 14-methyl-trans-hexa-dec-2-enoyl-ACP + H2O | cytosol | 4.2.1.59 | - | -
14mtpalm2eACP[c][e]:nad[c]P+ oxidoreductase (A-specific) | 14-methyl-trans-hexa-dec-2-enoyl-ACP + H+ + NADPH -> 14-methyl-hexa-decanoyl-ACP + NADP+ | cytosol | 1.3.1.10 | - | -
4-methyl-pentanoyl-ACPmalonyl-[acyl-carrier-protein] C-acyltransferase (decarboxylating) | 4-methyl-pentanoyl-ACP + H+ + Malonyl-[acyl-carrier protein] -> 6-methyl-3-oxo-heptanoyl-ACP + acyl carrier protein + CO2 | cytosol | 2.3.1.41 | SPAR13_RS05190 and SPAR13_RS05215 | -
6-methyl-3-oxo-heptanoyl-ACPNADP+ oxidoreductase | 6-methyl-3-oxo-heptanoyl-ACP + H+ + NADPH <-> 6-methyl-3-hydroxy-heptanoyl-ACP + NADP+ | cytosol | 1.1.1.100 | SPAR13_RS05210 | -
6-methyl-heptanoyl-ACPmalonyl-[acyl-carrier-protein] C-acyltransferase (decarboxylating) | 6-methyl-heptanoyl-ACP + H+ + Malonyl-[acyl-carrier protein] -> 8-methyl-3-oxo-nonanoyl-ACP + acyl carrier protein + CO2 | cytosol | 2.3.1.41 | SPAR13_RS05215 and SPAR13_RS05190 | -
8-methyl-3-oxo-nonanoyl-ACPNADP+ oxidoreductase | 8-methyl-3-oxo-nonanoyl-ACP + H+ + NADPH <-> 8-methyl-3-hydroxy-nonanoyl-ACP + NADP+ | cytosol | 1.1.1.100 | SPAR13_RS05210 | -
8-methyl-nonanoyl-ACPmalonyl-[acyl-carrier-protein] C-acyltransferase (decarboxylating) | 8-methyl-nonanoyl-ACP + H+ + Malonyl-[acyl-carrier protein] -> 10-methyl-3-oxo-undecanoyl-ACP + acyl carrier protein + CO2 | cytosol | 2.3.1.41 | SPAR13_RS05215 and SPAR13_RS05190 | -
10-methyl-3-oxo-undecanoyl-ACPNADP+ oxidoreductase | 10-methyl-3-oxo-undecanoyl-ACP + H+ + NADPH <-> 10-methyl-3-hydroxy-undecanoyl-ACP + NADP+ | cytosol | 1.1.1.100 | SPAR13_RS05210 | -
beta-ketoacyl-ACP synthase | Acetyl-ACP + H+ + Malonyl-[acyl-carrier protein] -> acyl carrier protein + Acetoacetyl-ACP + CO2 | cytosol | 2.3.1.41 | SPAR13_RS05215 and SPAR13_RS05190 | -
3-oxoacyl-[acyl-carrier-protein] reductase (n-C4:0) | Acetoacetyl-ACP + H+ + NADPH <-> (3R)-3-Hydroxyacyl-[acyl-carrier protein] + NADP+ | cytosol | 1.1.1.100 | SPAR13_RS05210 | -
3-hydroxyacyl-[acyl-carrier-protein] dehydratase (n-C4:0) | (3R)-3-Hydroxyacyl-[acyl-carrier protein] -> But-2-enoyl-[acyl-carrier protein] + H2O | cytosol | 4.2.1.59 | - | -
enoyl-[acyl-carrier-protein] reductase (NADH) (n-C4:0) | But-2-enoyl-[acyl-carrier protein] + H+ + NADH -> Butyryl-ACP (n-C4:0ACP) + NAD+ | cytosol | 1.3.1.9 | - | -
3-oxoacyl-[acyl-carrier-protein] synthase (n-C6:0) | Butyryl-ACP (n-C4:0ACP) + H+ + Malonyl-[acyl-carrier protein] -> 3-Oxohexanoyl-[acyl-carrier protein] + acyl carrier protein + CO2 | cytosol | 2.3.1.41 | SPAR13_RS05215 and SPAR13_RS05190 | -
3-oxoacyl-[acyl-carrier-protein] reductase (n-C6:0) | 3-Oxohexanoyl-[acyl-carrier protein] + H+ + NADPH <-> (R)-3-Hydroxyhexanoyl-[acyl-carrier protein] + NADP+ | cytosol | 1.1.1.100 | SPAR13_RS05210 | -
3-hydroxyacyl-[acyl-carrier-protein] dehydratase (n-C6:0) | (R)-3-Hydroxyhexanoyl-[acyl-carrier protein] -> H2O + trans-Hex-2-enoyl-[acyl-carrier protein] | cytosol | 4.2.1.59 | - | -
enoyl-[acyl-carrier-protein] reductase (NADH) (n-C6:0) | H+ + NADH + trans-Hex-2-enoyl-[acyl-carrier protein] -> Hexanoyl-ACP (n-C6:0ACP) + NAD+ | cytosol | 1.3.1.9 | - | -
3-oxoacyl-[acyl-carrier-protein] synthase (n-C8:0) | H+ + Hexanoyl-ACP (n-C6:0ACP) + Malonyl-[acyl-carrier protein] -> 3-Oxooctanoyl-[acyl-carrier protein] + acyl carrier protein + CO2 | cytosol | 2.3.1.41 | SPAR13_RS05190 and SPAR13_RS05215 | -
3-oxoacyl-[acyl-carrier-protein] reductase (n-C8:0) | 3-Oxooctanoyl-[acyl-carrier protein] + H+ + NADPH <-> (R)-3-Hydroxyoctanoyl-[acyl-carrier protein] + NADP+ | cytosol | 1.1.1.100 | SPAR13_RS05210 | -
3-hydroxyacyl-[acyl-carrier-protein] dehydratase (n-C8:0) | (R)-3-Hydroxyoctanoyl-[acyl-carrier protein] -> H2O + trans-Oct-2-enoyl-[acyl-carrier protein] | cytosol | 4.2.1.59 | - | -
enoyl-[acyl-carrier-protein] reductase (NADH) (n-C8:0) | H+ + NADH + trans-Oct-2-enoyl-[acyl-carrier protein] -> NAD+ + Octanoyl-ACP (n-C8:0ACP) | cytosol | 1.3.1.9 | - | -
3-oxoacyl-[acyl-carrier-protein] synthase (n-C10:0) | H+ + Malonyl-[acyl-carrier protein] + Octanoyl-ACP (n-C8:0ACP) -> 3-Oxodecanoyl-[acyl-carrier protein] + acyl carrier protein + CO2 | cytosol | 2.3.1.41 | SPAR13_RS05190 and SPAR13_RS05215 | -
3-oxoacyl-[acyl-carrier-protein] reductase (n-C10:0) | 3-Oxodecanoyl-[acyl-carrier protein] + H+ + NADPH <-> (R)-3-Hydroxydecanoyl-[acyl-carrier protein] + NADP+ | cytosol | 1.1.1.100 | SPAR13_RS05210 | -
3-hydroxyacyl-[acyl-carrier-protein] dehydratase (n-C10:0) | (R)-3-Hydroxydecanoyl-[acyl-carrier protein] -> H2O + trans-Dec-2-enoyl-[acyl-carrier protein] | cytosol | 4.2.1.59 | - | -
enoyl-[acyl-carrier-protein] reductase (NADH) (n-C10:0) | H+ + NADH + trans-Dec-2-enoyl-[acyl-carrier protein] -> Decanoyl-ACP (n-C10:0ACP) + NAD+ | cytosol | 1.3.1.9 | - | -
3-oxoacyl-[acyl-carrier-protein] synthase (n-C12:0) | Decanoyl-ACP (n-C10:0ACP) + H+ + Malonyl-[acyl-carrier protein] -> 3-Oxododecanoyl-[acyl-carrier protein] + acyl carrier protein + CO2 | cytosol | 2.3.1.41 | SPAR13_RS05190 and SPAR13_RS05215 | -
3-oxoacyl-[acyl-carrier-protein] reductase (n-C12:0) | 3-Oxododecanoyl-[acyl-carrier protein] + H+ + NADPH <-> (R)-3-Hydroxydodecanoyl-[acyl-carrier protein] + NADP+ | cytosol | 1.1.1.100 | SPAR13_RS05210 | -
3-hydroxyacyl-[acyl-carrier-protein] dehydratase (n-C12:0) | (R)-3-Hydroxydodecanoyl-[acyl-carrier protein] -> H2O + trans-Dodec-2-enoyl-[acyl-carrier protein] | cytosol | 4.2.1.59 | - | -
enoyl-[acyl-carrier-protein] reductase (NADH) (n-C12:0) | H+ + NADH + trans-Dodec-2-enoyl-[acyl-carrier protein] -> Dodecanoyl-ACP (n-C12:0ACP) + NAD+ | cytosol | 1.3.1.9 | - | -
3-oxoacyl-[acyl-carrier-protein] synthase (n-C14:0) | Dodecanoyl-ACP (n-C12:0ACP) + H+ + Malonyl-[acyl-carrier protein] -> 3-Oxotetradecanoyl-[acyl-carrier protein] + acyl carrier protein + CO2 | cytosol | 2.3.1.41 | SPAR13_RS05215 and SPAR13_RS05190 | -
3-oxoacyl-[acyl-carrier-protein] reductase (n-C14:0) | 3-Oxotetradecanoyl-[acyl-carrier protein] + H+ + NADPH <-> (R)-3-Hydroxytetradecanoyl-[acyl-carrier protein] + NADP+ | cytosol | 1.1.1.100 | SPAR13_RS05210 | -
3-hydroxyacyl-[acyl-carrier-protein] dehydratase (n-C14:0) | (R)-3-Hydroxytetradecanoyl-[acyl-carrier protein] -> H2O + trans-Tetradec-2-enoyl-[acyl-carrier protein] | cytosol | 4.2.1.59 | - | -
enoyl-[acyl-carrier-protein] reductase (NADH) (n-C14:0) | H+ + NADH + trans-Tetradec-2-enoyl-[acyl-carrier protein] -> Myristoyl-ACP (n-C14:0ACP) + NAD+ | cytosol | 1.3.1.9 | - | -
3-oxoacyl-[acyl-carrier-protein] synthase (n-C16:0) | H+ + Malonyl-[acyl-carrier protein] + Myristoyl-ACP (n-C14:0ACP) -> 3-Oxohexadecanoyl-[acyl-carrier protein] + acyl carrier protein + CO2 | cytosol | 2.3.1.41 | SPAR13_RS05190 and SPAR13_RS05215 | -
3-oxoacyl-[acyl-carrier-protein] reductase (n-C16:0) | 3-Oxohexadecanoyl-[acyl-carrier protein] + H+ + NADPH <-> R-3-hydroxypalmitoyl-[acyl-carrier protein] + NADP+ | cytosol | 1.1.1.100 | SPAR13_RS05210 | -
3-hydroxyacyl-[acyl-carrier-protein] dehydratase (n-C16:0) | R-3-hydroxypalmitoyl-[acyl-carrier protein] -> H2O + trans-Hexadec-2-enoyl-[acyl-carrier protein] | cytosol | 4.2.1.59 | - | -
enoyl-[acyl-carrier-protein] reductase (NADH) (n-C16:0) | H+ + NADH + trans-Hexadec-2-enoyl-[acyl-carrier protein] -> NAD+ + Palmitoyl-ACP (n-C16:0ACP) | cytosol | 1.3.1.9 | - | -
3-oxoacyl-[acyl-carrier-protein] synthase (n-C18:0) | H+ + Malonyl-[acyl-carrier protein] + Palmitoyl-ACP (n-C16:0ACP) -> 3-Oxooctadecanoyl-[acyl-carrier protein] + acyl carrier protein + CO2 | cytosol | 2.3.1.41 | SPAR13_RS05190 and SPAR13_RS05215 | -
3-oxoacyl-[acyl-carrier-protein] reductase (n-C18:0) | 3-Oxooctadecanoyl-[acyl-carrier protein] + H+ + NADPH <-> (R)-3-Hydroxyoctadecanoyl-[acyl-carrier protein] + NADP+ | cytosol | 1.1.1.100 | SPAR13_RS05210 | -
3-hydroxyacyl-[acyl-carrier-protein] dehydratase (n-C18:0) | (R)-3-Hydroxyoctadecanoyl-[acyl-carrier protein] -> H2O + trans-octadec-2-enoyl-[acyl-carrier protein] | cytosol | 4.2.1.59 | - | -
enoyl-[acyl-carrier-protein] reductase (NADH) (n-C18:0) | H+ + NADH + trans-octadec-2-enoyl-[acyl-carrier protein] -> NAD+ + Octadecanoyl-ACP (n-C18:0ACP) | cytosol | 1.3.1.9 | - | -